Glycolysis / Gluconeogenesis in Eubacterium oxidoreducens DSM 3217
Subsystem of EMBL GEMs Eubacterium oxidoreducens DSM 3217, a genome-scale metabolic model of Eubacterium oxidoreducens DSM 3217. It holds 17 reactions and 19 genes.
The model file names no subsystems; reactions are grouped by the subsystem or pathway that their identifiers have in BiGG, VMH, KEGG or MetaCyc, so a group may be only a fragment of its pathway.

- Beta D glucose 6 phosphate ⇌ D-Fructose 6-phosphate in the cytosol. Glucose 6 phosphate isomerase (EC 5.3.1.9), no gene assigned.
- ATP + D-Fructose 6-phosphate → ADP + D-Fructose 1,6-bisphosphate + H+ in the cytosol. Phosphofructokinase (EC 2.7.1.11), encoded by WP_090171968.1.
- D-Fructose 1,6-bisphosphate ⇌ Dihydroxyacetone phosphate + Glyceraldehyde 3-phosphate in the cytosol. Fructose-bisphosphate aldolase (EC 4.1.2.13), encoded by WP_090173924.1.
- Dihydroxyacetone phosphate ⇌ Glyceraldehyde 3-phosphate in the cytosol. Triose-phosphate isomerase (EC 5.3.1.1), encoded by WP_090173307.1.
- Glyceraldehyde 3-phosphate + Nicotinamide adenine dinucleotide + Phosphate ⇌ 3-Phospho-D-glyceroyl phosphate + H+ + Nicotinamide adenine dinucleotide - reduced in the cytosol. Glyceraldehyde-3-phosphate dehydrogenase (EC 1.2.1.59), encoded by WP_090173303.1.
- 3-Phospho-D-glycerate + ATP ⇌ 3-Phospho-D-glyceroyl phosphate + ADP in the cytosol. Phosphoglycerate kinase (EC 2.7.2.3), encoded by WP_090173305.1.
- D-Fructose 1,6-bisphosphate + H2O → D-Fructose 6-phosphate + Phosphate in the cytosol. Fructose-bisphosphatase (EC 3.1.3.11), encoded by WP_090171701.1.
- D-Glucose 6-phosphate ⇌ D-Fructose 6-phosphate in the cytosol. Glucose-6-phosphate isomerase (EC 5.3.1.9), encoded by WP_090170840.1.
- D-Glycerate 2-phosphate ⇌ 3-Phospho-D-glycerate in the cytosol. Phosphoglycerate mutase (EC 5.4.2.12), encoded by WP_090172276.1 or WP_090173312.1 or WP_090174374.1.
- ADP + H+ + Phosphoenolpyruvate → ATP + Pyruvate in the cytosol. Pyruvate kinase (EC 2.7.1.40), encoded by WP_090171766.1.
- D-Glucose 6-phosphate + H2O → D-Glucose + Phosphate in the cytosol. Glucose-6-phosphate phosphatase (EC 3.1.3.9), encoded by WP_090173575.1.
- ATP + D-Glucose → ADP + D-Glucose 6-phosphate + H+ in the cytosol. Hexokinase (D-glucose:ATP) (EC 2.7.1.2), encoded by WP_090171405.1.
- Glycogen → Branching glycogen in the cytosol. 1,4-alpha-glucan branching enzyme (glycogen -> bglycogen) (EC 2.4.1.18), encoded by WP_090174375.1.
- Branching glycogen + Phosphate → D-Glucose 1-phosphate in the cytosol. Glycogen phosphorylase (EC 2.4.1.1), encoded by WP_090171957.1.
- ATP + D-Glucose 1-phosphate + H+ → ADPglucose + Diphosphate in the cytosol. Glucose-1-phosphate adenylyltransferase (EC 2.7.7.27), encoded by WP_090173660.1 or WP_090174062.1.
- ADPglucose → ADP + Glycogen + H+ in the cytosol. Glycogen synthase (ADPGlc) (EC 2.4.1.21), encoded by WP_090172171.1 or WP_090173917.1.
- Glycogen + Phosphate → D-Glucose 1-phosphate in the cytosol. Glycogen phosphorylase, encoded by WP_090171957.1 or WP_090174375.1.